N-Glycan biosynthesis in an organism or community that the file does not name
Subsystem of Mergem of Mus musculus translated to metanetx (mergem v1.1.0) (natJimenez/eukaryo_methods), a genome-scale metabolic model of an organism or community that the file does not name. It holds 4 reactions and 5 genes.
The model file names no subsystems; reactions are grouped by the subsystem or pathway that their identifiers have in BiGG, VMH, KEGG or MetaCyc, so a group may be only a fragment of its pathway.

1. Dolichol-phosphate phosphohydrolase, human (liver) (MNXR142809)
   0.1 Dolichyl Phosphate + H2O -> 0.1 Dolichol, Human Liver Homolog + Orthophosphate  (endoplasmic_reticulum)
   Genes: 100753866

2. Dolichol-phosphate phosphohydrolase, human (uterus) (MNXR142810)
   0.1 Dolichyl Phosphate + H2O -> 0.1 Dolichol, Human Uterine Homolog + Orthophosphate  (endoplasmic_reticulum)
   Genes: 100753866

3. Dolichyl-phosphate D-mannosyltransferase (uterus) (MNXR142818)
   0.1 Dolichyl Phosphate + Guanosine-Diphosphate-Alpha-D-Mannose -> 0.1 Dolichyl Phosphate D-Mannose, Human Uterine Homolog + GDP  (cytoplasm)
   Genes: 100689294 and 100689451 and 100689420

4. UDPglucose:dolichyl-phosphate beta-D-glucosyltransferase (liver) (MNXR143424)
   0.1 Dolichyl Phosphate + Uridine-5'-Diphosphate-Glucose -> 0.1 Dolichyl Beta-D-Glucosyl Phosphate, Human Liver Homolog + Uridine Diphosphate  (cytoplasm)
   Genes: 100769679